# Nitrogen cycle - Aneurinibacillus soli
KEGG pathway asoc01310
Organism: Aneurinibacillus soli (Prokaryotes > Bacteria > Bacilli > Aneurinibacillus)
The steps and any description are KEGG's general ones. This genome's genes are matched to them by orthology.
Class: Pathway map

Reactions:
* Nitrite => Ammonia. Ammonia + 2 H2O + 6 Oxidized ferredoxin <=> Nitrite + 6 Reduced ferredoxin + 6 H+ (R00790, EC 1.7.7.1). Catalysed by ferredoxin-nitrite reductase: sir (CB4_03918).
